A KEGG organism pathway
Organism: Francisella tularensis subsp. holarctica FSC200 (Prokaryotes > Bacteria > other Gammaproteobacteria > Francisella)
Projected from a reference pathway through KEGG orthologs, so not all of it need apply to this organism.

Reaction sequence 1 (genes listed for only part of it)
1. GTP => Formamidopyrimidine nucleoside triphosphate. GTP + H2O <=> Formamidopyrimidine nucleoside triphosphate (R00428, EC 3.5.4.16). Catalysed by GTP cyclohydrolase IA: folE (FTS_1227).
2. Formamidopyrimidine nucleoside triphosphate => 2,5-Diaminopyrimidine nucleoside triphosphate. Formamidopyrimidine nucleoside triphosphate + H2O <=> 2,5-Diaminopyrimidine nucleoside triphosphate + Formate (R05046, EC 3.5.4.16). Catalysed by GTP cyclohydrolase IA: folE.
3. 2,5-Diaminopyrimidine nucleoside triphosphate <=> 2,5-Diamino-6-(5'-triphosphoryl-3',4'-trihydroxy-2'-oxopentyl)-amino-4-oxopyrimidine (R05048, EC 3.5.4.16). Catalysed by GTP cyclohydrolase IA: folE.
4. 2,5-Diamino-6-(5'-triphosphoryl-3',4'-trihydroxy-2'-oxopentyl)-amino-4-oxopyrimidine => 7,8-Dihydroneopterin 3'-triphosphate. 7,8-Dihydroneopterin 3'-triphosphate + H2O <=> 2,5-Diamino-6-(5'-triphosphoryl-3',4'-trihydroxy-2'-oxopentyl)-amino-4-oxopyrimidine (R04639, EC 3.5.4.16). Catalysed by GTP cyclohydrolase IA: folE.
5. 7,8-Dihydroneopterin 3'-triphosphate => Dihydroneopterin phosphate. Reaction R04638. No gene is listed for this step.
6. Dihydroneopterin phosphate => 7,8-Dihydroneopterin. Reaction R04621. No gene is listed for this step.
7. 7,8-Dihydroneopterin => 6-(Hydroxymethyl)-7,8-dihydropterin. 7,8-Dihydroneopterin <=> Glycolaldehyde + 6-(Hydroxymethyl)-7,8-dihydropterin (R03504, EC 4.1.2.25). Catalysed by 7,8-dihydroneopterin aldolase/epimerase/oxygenase: folB (FTS_1236).
8. 6-(Hydroxymethyl)-7,8-dihydropterin => 6-Hydroxymethyl-7,8-dihydropterin diphosphate. ATP + 6-(Hydroxymethyl)-7,8-dihydropterin <=> AMP + 6-Hydroxymethyl-7,8-dihydropterin diphosphate (R03503, EC 2.7.6.3). Catalysed by 2-amino-4-hydroxy-6-hydroxymethyldihydropteridine diphosphokinase / dihydropteroate synthase: folK (FTS_1237).
9. From the product of step 7: 6-(Hydroxymethyl)-7,8-dihydropterin => Dihydropteroate. 6-(Hydroxymethyl)-7,8-dihydropterin + 4-Aminobenzoate <=> Dihydropteroate + H2O (R03066, EC 2.5.1.15). Catalysed by 2-amino-4-hydroxy-6-hydroxymethyldihydropteridine diphosphokinase / dihydropteroate synthase: folK.
10. From the product of step 8: 6-Hydroxymethyl-7,8-dihydropterin diphosphate => Dihydropteroate. 6-Hydroxymethyl-7,8-dihydropterin diphosphate + 4-Aminobenzoate <=> Diphosphate + Dihydropteroate (R03067, EC 2.5.1.15). Catalysed by 2-amino-4-hydroxy-6-hydroxymethyldihydropteridine diphosphokinase / dihydropteroate synthase: folK.
11. Dihydropteroate => Dihydrofolate. ATP + Dihydropteroate + L-Glutamate <=> ADP + Orthophosphate + Dihydrofolate (R02237, EC 6.3.2.12, 6.3.2.17). Catalysed by dihydrofolate synthase / folylpolyglutamate synthase: folC (FTS_1281).
12. Dihydrofolate <=> Tetrahydrofolate. Tetrahydrofolate + NAD+ <=> Dihydrofolate + NADH + H+ (R00936, EC 1.5.1.3). Catalysed by dihydrofolate reductase: folA (FTS_0220). Alternatively: Tetrahydrofolate + NADP+ <=> Dihydrofolate + NADPH + H+ (R00939, EC 1.5.1.3). Catalysed by dihydrofolate reductase: folA.

Further reactions
- GTP => 2,5-Diamino-6-(5-phospho-D-ribosylamino)pyrimidin-4(3H)-one. GTP + 4 H2O <=> Formate + 2,5-Diamino-6-(5-phospho-D-ribosylamino)pyrimidin-4(3H)-one + 2 Orthophosphate (R00425, EC 3.5.4.25). Catalysed by 3,4-dihydroxy 2-butanone 4-phosphate synthase / GTP cyclohydrolase II: ribAB (FTS_0068).
- 7,8-Dihydroneopterin => 7,8-Dihydroxanthopterin. 7,8-Dihydroneopterin + Oxygen <=> 7,8-Dihydroxanthopterin + Formate + Glycolaldehyde (R11037, EC 1.13.11.81). Catalysed by 7,8-dihydroneopterin aldolase/epimerase/oxygenase: folB.
- 7,8-Dihydroneopterin <=> 7,8-Dihydromonapterin (R11073, EC 5.1.99.8). Catalysed by 7,8-dihydroneopterin aldolase/epimerase/oxygenase: folB.
- Dihydrofolate <=> Folate. Dihydrofolate + NAD+ <=> Folate + NADH + H+ (R02235, EC 1.5.1.3). Catalysed by dihydrofolate reductase: folA.
- Folate => Tetrahydrofolate. Tetrahydrofolate + 2 NAD+ <=> Folate + 2 NADH + 2 H+ (R00937, EC 1.5.1.3). Catalysed by dihydrofolate reductase: folA.
- Tetrahydrofolate <=> THF-L-glutamate. ATP + Tetrahydrofolate + L-Glutamate <=> ADP + Orthophosphate + THF-L-glutamate (R00942, EC 6.3.2.17). Catalysed by dihydrofolate synthase / folylpolyglutamate synthase: folC.
- Folate => Tetrahydrofolate. Tetrahydrofolate + 2 NADP+ <=> Folate + 2 NADPH + 2 H+ (R00940, EC 1.5.1.3). Catalysed by dihydrofolate reductase: folA.
- Dihydrofolate <=> Folate. Dihydrofolate + NADP+ <=> Folate + NADPH + H+ (R02236, EC 1.5.1.3). Catalysed by dihydrofolate reductase: folA.
- 7,8-Dihydrobiopterin => Tetrahydrobiopterin. Tetrahydrobiopterin + NADP+ <=> 7,8-Dihydrobiopterin + NADPH + H+ (R11765, EC 1.5.1.3). Catalysed by dihydrofolate reductase: folA.
- Chorismate => 4-Amino-4-deoxychorismate. Chorismate + L-Glutamine <=> 4-Amino-4-deoxychorismate + L-Glutamate (R01716, EC 2.6.1.85). Catalysed by para-aminobenzoate synthetase / 4-amino-4-deoxychorismate lyase: trpE1 (FTS_1234).
- 4-Amino-4-deoxychorismate => 4-Aminobenzoate. 4-Amino-4-deoxychorismate <=> 4-Aminobenzoate + Pyruvate (R05553, EC 4.1.3.38). Catalysed by para-aminobenzoate synthetase / 4-amino-4-deoxychorismate lyase: trpE1.
- THF-polyglutamate <=> THF-polyglutamate. ATP + THF-polyglutamate(n) + L-Glutamate <=> ADP + Orthophosphate + THF-polyglutamate(n+1) (R04241, EC 6.3.2.17). Catalysed by dihydrofolate synthase / folylpolyglutamate synthase: folC.

This pathway is Folate biosynthesis - Francisella tularensis subsp. holarctica FSC200.
KEGG pathway fti00790
Class: Metabolism > Metabolism of cofactors and vitamins
